Cardiolipin Biosynthesis CL(18:1(9Z)/22:5(4Z,7Z,10Z,13Z,16Z)/18:2(9Z,12Z)/22:6(4Z,7Z,10Z,13Z,16Z,19Z)) (SMP0293429, PW299055)

Organism: Mus musculus
Category: Metabolite Pathway / Metabolic
Propagated by homology from PW217680

Description
Cardiolipin (CL) is an important component of the inner mitochondrial membrane where it constitutes about 20% of the total lipid composition. It is essential for the optimal function of numerous enzymes that are involved in mitochondrial energy metabolism (Wikipedia). Cardiolipin biosynthesis occurs mainly in the mitochondria, but there also exists an alternative synthesis route for CDP-diacylglycerol that takes place in the endoplasmic reticulum. This second route may supplement this pathway. All membrane-localized enzymes are coloured dark green in the image. First, dihydroxyacetone phosphate (or glycerone phosphate) from glycolysis is used by the cytosolic enzyme glycerol-3-phosphate dehydrogenase [NAD(+)] to synthesize sn-glycerol 3-phosphate. Second, the mitochondrial outer membrane enzyme glycerol-3-phosphate acyltransferase esterifies an acyl-group to the sn-1 position of sn-glycerol 3-phosphate to form 1-acyl-sn-glycerol 3-phosphate (lysophosphatidic acid or LPA). Third, the enzyme 1-acyl-sn-glycerol-3-phosphate acyltransferase converts LPA into phosphatidic acid (PA or 1,2-diacyl-sn-glycerol 3-phosphate) by esterifying an acyl-group to the sn-2 position of the glycerol backbone. PA is then transferred to the inner mitochondrial membrane to continue cardiolipin synthesis. Fourth, magnesium-dependent phosphatidate cytidylyltransferase catalyzes the conversion of PA into CDP-diacylglycerol. Fifth, CDP-diacylglycerol--glycerol-3-phosphate 3-phosphatidyltransferase synthesizes phosphatidylglycerophosphate (PGP). Sixth, phosphatidylglycerophosphatase and protein-tyrosine phosphatase dephosphorylates PGP to form phosphatidylglycerol (PG). Last, cardiolipin synthase catalyzes the synthesis of cardiolipin by transferring a phosphatidyl group from a second CDP-diacylglycerol to PG. It requires a divalent metal cation cofactor.

Proteins
Glycerol-3-phosphate dehydrogenase [NAD(+)], cytoplasmic (Gpd1, P13707); Glycerol-3-phosphate dehydrogenase [NAD(+)], cytoplasmic (Gpd1, Q5DTS5); 1-Acyl-sn-glycerol-3-phosphate acyltransferase epsilon (Agpat5, Q9D1E8); 1-acyl-sn-glycerol-3-phosphate acyltransferase epsilon (Agpat5, Q8CGN6); Phosphatidate cytidylyltransferase 2 (Cds2, Q99L43); Phosphatidate cytidylyltransferase 2 (Cds2, Q6NSU1); CDP-diacylglycerol--glycerol-3-phosphate 3-phosphatidyltransferase, mitochondrial (Pgs1, Q8BHF7); CDP-diacylglycerol--glycerol-3-phosphate 3-phosphatidyltransferase, mitochondrial (Pgs1, Q8R4R7); Phosphatidylglycerophosphatase and protein-tyrosine phosphatase 1 (Ptpmt1, Q66GT5); Phosphatidylglycerophosphatase and protein-tyrosine phosphatase 1 (Ptpmt1, Q9D622); Glycerol-3-phosphate acyltransferase; Cardiolipin synthase

Genes in the diagram
Gpam, Crls1

Metabolites
CDP-DG(18:1(9Z)/22:5(4Z,7Z,10Z,13Z,16Z)); CDP-DG(18:2(9Z,12Z)/22:6(4Z,7Z,10Z,13Z,16Z,19Z)); Coenzyme A; Cytidine monophosphate; Cytidine triphosphate; Dihydroxyacetone phosphate; Glycerol 3-phosphate; Hydrogen Ion; LysoPA(18:1(9Z)/0:0); NAD; NADH; Oleoyl-CoA; Osbondoyl-CoA; PA(18:1(9Z)/22:5(4Z,7Z,10Z,13Z,16Z)); PG(16:0/16:0); PGP(18:1(9Z)/22:5(4Z,7Z,10Z,13Z,16Z)); Phosphate; Pyrophosphate; Water

Reactions among these elements
1. Dihydroxyacetone phosphate + NADH => Glycerol 3-phosphate + NAD; catalysed by Glycerol-3-phosphate dehydrogenase [NAD(+)], cytoplasmic (Gpd1)
2. Oleoyl-CoA + Glycerol 3-phosphate => Coenzyme A + LysoPA(18:1(9Z)/0:0); catalysed by Glycerol-3-phosphate acyltransferase (Gpam), glycerol-3-phosphate acyltransferase
3. LysoPA(18:1(9Z)/0:0) + Osbondoyl-CoA => PA(18:1(9Z)/22:5(4Z,7Z,10Z,13Z,16Z)) + Coenzyme A; catalysed by 1-Acyl-sn-glycerol-3-phosphate acyltransferase epsilon (Agpat5)
4. Cytidine triphosphate + PA(18:1(9Z)/22:5(4Z,7Z,10Z,13Z,16Z)) => Pyrophosphate + CDP-DG(18:1(9Z)/22:5(4Z,7Z,10Z,13Z,16Z)); catalysed by Phosphatidate cytidylyltransferase 2 (Cds2)
5. CDP-DG(18:1(9Z)/22:5(4Z,7Z,10Z,13Z,16Z)) + Glycerol 3-phosphate => PGP(18:1(9Z)/22:5(4Z,7Z,10Z,13Z,16Z)) + Cytidine monophosphate; catalysed by CDP-diacylglycerol--glycerol-3-phosphate 3-phosphatidyltransferase, mitochondrial (Pgs1)

References
PMID 3027100, PMID 3755721, PMID 3015943, PMID 1721057, PMID 16682971, PMID 16141072